Propanoate metabolism in Yarrowia lipolytica CLIB122
Subsystem of blankName (SysBioChalmers/Yarrowia_Multifactor), a genome-scale metabolic model of Yarrowia lipolytica CLIB122. It holds 3 reactions and 5 genes.

1. 2-methylcitrate synthase (28)
   H2O + oxaloacetate + propionyl-CoA => H+_p+1 + CoA + 2-methylcitrate  (mitochondrion)
   Genes: YALI0E00638g or YALI0E02684g

2. 2-methylcitrate dehydratase (117)
   2-methylcitrate <=> (2S,3R)-3-hydroxybutane-1,2,3-tricarboxylic acid  (mitochondrion)
   Genes: YALI0F02497g

3. methylisocitrate lyase (734)
   (2S,3R)-3-hydroxybutane-1,2,3-tricarboxylic acid => pyruvate + succinate  (mitochondrion)
   Genes: YALI0C16885g or YALI0F31999g